One subsystem of Aquifex_aeolicus_VF5_SEED_model (dengxiao01/model_contorl), a genome-scale metabolic model of Aquifex aeolicus VF5: 3 reactions and 3 genes.
The model file names no subsystems; reactions are grouped by the subsystem or pathway that their identifiers have in BiGG, VMH, KEGG or MetaCyc, so a group may be only a fragment of its pathway.

reaction | equation | compartment | EC | gene rule | PMID
mnxr100338c3 | glycolate + O2 → glyoxylate + H2O2 | cytoplasm | 1.1.3.15 | peg.1226 | -
mnxr100352c3 | glycine + O2 + H2O → glyoxylate + NH4(+) + H2O2 | cytoplasm | 1.4.3.19, 1.4.3.2, 1.4.3.3 | peg.499 | -
mnxr107151c3 | H(+) + 2-hydroxy-3-oxopropanoate + NADPH ⇌ NADP(+) + (R)-glycerate | cytoplasm | 1.1.1.60 | peg.29 | -

Genes: peg.1226, peg.499, peg.29

Subsystem: Glyoxylate and dicarboxylate metabolism